One subsystem of Path2Models BMID000000141388, a genome-scale metabolic model of Achromobacter xylosoxidans (strain A8): 2 reactions and 8 genes.
The model assigns no subsystems; reactions are grouped by the KEGG pathway of their KEGG reaction, so a group may be only a fragment of its pathway. Arrows are two-way because the pipeline did not curate directions.

- 2 H(+) + flavin mononucleotide + NADPH ⇌ FMNH2 + NADP(+) in the intracellular. FMNH2:NADP+ oxidoreductase (EC 1.5.1.-, 1.5.1.29, 1.5.1.38, 1.5.1.39), encoded by AXYL_00307 or MetaCyc_GJUB_307_MONOMER or MetaCyc_GJUB_2951_MONOMER or MetaCyc_GJUB_3214_MONOMER or MetaCyc_GJUB_4574_MONOMER or MetaCyc_GJUB_5483_MONOMER. KEGG R05706.
- 2 H(+) + NADH(2-) + flavin mononucleotide ⇌ FMNH2 + NAD(+) in the intracellular. FMNH2:NAD+ oxidoreductase (EC 1.5.1.-, 1.5.1.29, 1.5.1.39, 1.5.1.41, 1.5.1.42), encoded by AXYL_00307 or MetaCyc_GJUB_6552_MONOMER or MetaCyc_GJUB_2553_MONOMER. KEGG R05705.

Genes: AXYL_00307, MetaCyc_GJUB_307_MONOMER, MetaCyc_GJUB_2951_MONOMER, MetaCyc_GJUB_3214_MONOMER, MetaCyc_GJUB_4574_MONOMER, MetaCyc_GJUB_5483_MONOMER, MetaCyc_GJUB_6552_MONOMER, MetaCyc_GJUB_2553_MONOMER

Subsystem: Butirosin and neomycin biosynthesis